One subsystem of GCF_001422865 (apachecolab/GEM-Generation-Pipeline), a genome-scale metabolic model of an organism or community that the file does not name: 13 reactions and 13 genes.
The model file names no subsystems; reactions are grouped by the subsystem or pathway that their identifiers have in BiGG, VMH, KEGG or MetaCyc, so a group may be only a fragment of its pathway.

- (R)-3-Hydroxybutanoate + NAD+ <=> Acetoacetate + H+ + NADH in the cytosol. 3-HYDROXYBUTYRATE-DEHYDROGENASE-RXN (EC 1.1.1.30), encoded by WP_055961483.1 or WP_055963773.1. Rhea 20521, 20522; KEGG R01361; MetaNetX MNXR96232.
- Butanal + H+ + NADH <=> 1-Butanol + NAD+ in the cytosol. Butanol synthase (EC 1.1.1.-), encoded by WP_055962143.1 or WP_056554606.1 or WP_056575598.1 or WP_200914410.1. Rhea 33199, 33200; KEGG R03544; MetaNetX MNXR95728.
- Butanal + H+ + NADPH => 1-Butanol + NADP+ in the cytosol. Butanol synthase (NADPH) (EC 1.1.1.-, 1.1.1.1, 1.1.1.188, 1.1.1.2, 1.1.1.21), no gene assigned. KEGG R03545; MetaNetX MNXR95729.
- Acetoacetyl-CoA + H+ + NADPH <=> (S)-3-Hydroxybutanoyl-CoA + NADP+ in the cytosol. 3-Hydroxybutanoyl-CoA:NADP+ oxidoreductase (EC 1.1.1.157, 1.1.1.35), encoded by WP_056576720.1. Rhea 16197, 16198; KEGG R01976; MetaNetX MNXR100565.
- CO2 + H2O <=> H+ + Bicarbonate in the cytosol. HCO3 equilibration reaction (EC 4.2.1.1), encoded by WP_055967828.1 (can also be spontaneous). Rhea 10748, 10749; KEGG R00132, R10092; MetaNetX MNXR100482.
- Hydroxymethylglutaryl CoA => Acetoacetate + Acetyl-CoA in the cytosol. HMGL_2, encoded by WP_056575158.1.
- Crotonoyl-CoA + H+ + NADPH => Butanoyl-CoA + NADP+ in the cytosol. T2ECR, encoded by WP_055966574.1 or WP_056573936.1.
- 4 H+ + Vinylacetyl-CoA <=> Crotonyl-CoA in the cytosol. VACOAI_2, no gene assigned.
- R Acetoin + NAD+ => Diacetyl + H+ + NADH in the cytosol. Acetoin dehydrogenase (EC 1.1.1.303), encoded by WP_055963773.1 or WP_055965069.1 or WP_056575729.1. Rhea 22900, 22901; KEGG R02855; MetaNetX MNXR95419.
- Diacetyl + NADH + H+ => R Acetoin + NAD+ in the cytosol. ACTD_1, encoded by WP_056575729.1.
- R Acetoin + NADP+ => Diacetyl + H+ + NADPH in the cytosol. Acetoin dehydrogenase, encoded by WP_055963773.1 or WP_055965069.1. KEGG R02856; MetaNetX MNXR95421.
- Diacetyl + NADH + H+ => S-acetoin + NAD+ in the cytosol. SAOR, encoded by WP_056575729.1.
- R Acetoin <=> S-acetoin in the cytosol. ARSR, no gene assigned.

Subsystem: Butanoate metabolism